One subsystem of modelColonErrors (franciscozorrilla/Chalmers-iGEM2018), a genome-scale metabolic model of an organism or community that the file does not name: 25 reactions.

1. Medium-Chain Acyl Coenzyme A Dehydrogenase, EC 1.3.8.7, 1.3.8.8, 1.3.8.9
   (13Z)-eicosenoyl-CoA + FAD → FADH2 + trans,cis-2,13-eicosadienoyl-CoA  (mitochondria)

2. Enoyl Coenzyme A Hydratase, EC 4.2.1.17
   H2O + trans,cis-2,13-eicosadienoyl-CoA → 3(S)-hydroxy-13-cis-eicosenoyl-CoA  (mitochondria)

3. 3-Hydroxyacyl Coenzyme A Dehydrogenase, EC 1.1.1.35, 1.1.1.211
   3(S)-hydroxy-13-cis-eicosenoyl-CoA + NAD+ → 3-oxo-13-cis-eicosenoyl-CoA + H+ + NADH  (mitochondria)

4. Acetyl Coenzyme A C-Acyltransferase, EC 2.3.1.16, 1.1.1.211
   3-oxo-13-cis-eicosenoyl-CoA + CoA → acetyl-CoA + cis-vaccenoyl-CoA  (mitochondria)

5. Medium-Chain Acyl Coenzyme A Dehydrogenase, EC 1.3.8.7, 1.3.8.8, 1.3.8.9
   cis-vaccenoyl-CoA + FAD → FADH2 + trans,cis-octadeca-2,11-dienoyl-CoA  (mitochondria)

6. Enoyl Coenzyme A Hydratase, EC 4.2.1.17
   H2O + trans,cis-octadeca-2,11-dienoyl-CoA → (S)-3-hydroxy-11-cis-octadecenoyl-CoA  (mitochondria)

7. 3-Hydroxyacyl Coenzyme A Dehydrogenase, EC 1.1.1.35, 1.1.1.211
   (S)-3-hydroxy-11-cis-octadecenoyl-CoA + NAD+ → 3-oxo-11-cis-octadecenoyl-CoA + H+ + NADH  (mitochondria)

8. Acetyl Coenzyme A C-Acyltransferase, EC 2.3.1.16, 1.1.1.211
   3-oxo-11-cis-octadecenoyl-CoA + CoA → acetyl-CoA + palmitoleoyl-CoA  (mitochondria)

9. HMR_3250, EC 1.3.8.7, 1.3.8.8, 1.3.8.9
   FAD + palmitoleoyl-CoA → FADH2 + trans,cis-hexadeca-2,9-dienoyl-CoA  (mitochondria)

10. HMR_3252, EC 4.2.1.17
   H2O + trans,cis-hexadeca-2,9-dienoyl-CoA → (S)-3-hydroxypalmitoleoyl-CoA  (mitochondria)

11. HMR_3254, EC 1.1.1.35, 1.1.1.211
   (S)-3-hydroxypalmitoleoyl-CoA + NAD+ → 3-oxopalmitoleoyl-CoA + H+ + NADH  (mitochondria)

12. HMR_3256, EC 2.3.1.16, 1.1.1.211
   3-oxopalmitoleoyl-CoA + CoA → (7Z)-tetradecenoyl-CoA + acetyl-CoA  (mitochondria)

13. HMR_3258, EC 1.3.8.7, 1.3.8.8, 1.3.8.9
   (7Z)-tetradecenoyl-CoA + FAD → FADH2 + trans,cis-myristo-2,7-dienoyl-CoA  (mitochondria)

14. HMR_3260, EC 4.2.1.17
   H2O + trans,cis-myristo-2,7-dienoyl-CoA → cis-(3S)-hydroxytetradec-7-enoyl-CoA  (mitochondria)

15. HMR_3262, EC 1.1.1.35, 1.1.1.211
   cis-(3S)-hydroxytetradec-7-enoyl-CoA + NAD+ → 3-oxomyrist-7-enoyl-CoA + H+ + NADH  (mitochondria)

16. HMR_3264, EC 2.3.1.16, 1.1.1.211
   3-oxomyrist-7-enoyl-CoA + CoA → (5Z)-dodecenoyl-CoA + acetyl-CoA  (mitochondria)

17. HMR_3272, EC 5.3.3.8
   (2E)-dodecenoyl-CoA ⇌ (5Z)-dodecenoyl-CoA  (mitochondria)

18. HMR_3356, EC 1.3.3.6
   (13Z)-eicosenoyl-CoA + O2 → H2O2 + trans,cis-2,13-eicosadienoyl-CoA  (peroxisome)

19. HMR_3357, EC 4.2.1.17
   H2O + trans,cis-2,13-eicosadienoyl-CoA → 3(S)-hydroxy-13-cis-eicosenoyl-CoA  (peroxisome)

20. HMR_3358, EC 1.1.1.35, 1.1.1.211
   3(S)-hydroxy-13-cis-eicosenoyl-CoA + NAD+ → 3-oxo-13-cis-eicosenoyl-CoA + H+ + NADH  (peroxisome)

21. HMR_3359, EC 2.3.1.16
   3-oxo-13-cis-eicosenoyl-CoA + CoA → acetyl-CoA + cis-vaccenoyl-CoA  (peroxisome)

22. HMR_3360, EC 1.3.3.6
   cis-vaccenoyl-CoA + O2 → H2O2 + trans,cis-octadeca-2,11-dienoyl-CoA  (peroxisome)

23. HMR_3361, EC 4.2.1.17
   H2O + trans,cis-octadeca-2,11-dienoyl-CoA → (S)-3-hydroxy-11-cis-octadecenoyl-CoA  (peroxisome)

24. HMR_3362, EC 1.1.1.35, 1.1.1.211
   (S)-3-hydroxy-11-cis-octadecenoyl-CoA + NAD+ → 3-oxo-11-cis-octadecenoyl-CoA + H+ + NADH  (peroxisome)

25. HMR_3363, EC 2.3.1.16
   3-oxo-11-cis-octadecenoyl-CoA + CoA → acetyl-CoA + palmitoleoyl-CoA  (peroxisome)

Subsystem: Beta oxidation of unsaturated fatty acids (n-7) (mitochondrial)